Toluene degradation in Hoylesella timonensis 4401737 = DSM 22865 = JCM 15640
Subsystem of 1122992.3 (emmamglass/bacterialvaginosis_interactions), a genome-scale metabolic model of Hoylesella timonensis 4401737 = DSM 22865 = JCM 15640. It holds 4 reactions and 2 genes.
The model file names no subsystems; reactions are grouped by the subsystem or pathway that their identifiers have in BiGG, VMH, KEGG or MetaCyc, so a group may be only a fragment of its pathway.
Identifiers like achi:CDG60_14320 are KEGG genes, often of other species, which seem to stand in for this genome's matching genes.

reaction | equation | compartment | EC | gene rule | PMID
Toluene,NADPH:oxogen oxidoreductase (2-hydroxylating) | Toluol + NADPH + O2 + H+ => o-Cresol + H2O + NADP | cytosol | 1.14.13.7 | achi:CDG60_14320 | -
o-Cresol,NADPH:oxogen oxidoreductase (2-hydroxylating) | NADPH + O2 + H+ + o-Cresol => H2O + NADP + 3-Methylcatechol | cytosol | 1.14.13.7 | achi:CDG60_14320 | -
Dienelactone Hydrolase | 2-Chloro-5-methyl-cis-dienelactone + H2O <=> 2-Chloro-5-methylmaleylacetate + H+ | cytosol | 3.1.1.45 | thc:TCCBUS3UF1_17280 | -
Dienelactone Hydrolase | 3-Chloro-2-methylmaleylacetate + H+ => 3-Chloro-2-methyldienelactone + H2O | cytosol | 3.1.1.45 | thc:TCCBUS3UF1_17280 | -